Mycoplasma_pneumoniae_M129_SEED_model (yw595/SEED): Cysteine and methionine metabolism
Organism: Mycoplasmoides pneumoniae M129
3 reactions and 2 genes.
The model file names no subsystems; reactions are grouped by the subsystem or pathway that their identifiers have in BiGG, VMH, KEGG or MetaCyc, so a group may be only a fragment of its pathway.

1. ATP:L-methione S-adenosyltransferase (rxn00126_2), EC 2.5.1.6
   H2O + ATP + L-Methionine → Phosphate + PPi + S-Adenosyl-L-methionine  (cytosol)
   Genes: peg.60

2. S-Adenosyl-L-methionine:DNA (cytosine-5-)-methyltransferase (rxn06799_2), EC 2.1.1.37
   S-Adenosyl-L-methionine + DNA cytosine → S-Adenosyl-homocysteine + H+ + DNA 5-methylcytosine  (cytosol)
   Genes: peg.108

3. S-Adenosyl-L-homocysteine hydrolase (rxn00141_2), EC 3.3.1.1
   H2O + S-Adenosyl-homocysteine ⇌ Homocysteine + Adenosine  (cytosol)
   Genes: unknown gene

Genes: peg.60, peg.108